One subsystem of Lactobacillus brevis subsp gravesensis ATCC 27305 (princebaban11-AxcGod/Cognibiota_Insilico), a genome-scale metabolic model of Levilactobacillus brevis: 16 reactions and 8 genes.
The model file names no subsystems; reactions are grouped by the subsystem or pathway that their identifiers have in BiGG, VMH, KEGG or MetaCyc, so a group may be only a fragment of its pathway.

1. ATP:Deoxyguanosine 5-Phosphotransferase
   ATP-energy + Deoxyguanosine -> ADP + DGMP + H+  (cytosol)
   Genes: 525310.3.peg.1785 or 525310.3.peg.2458

2. ITPcytidine 5-phosphotransferase
   Cytidine + ITP(3-) -> CMP + H+ + IDP(3-)  (cytosol)
   Genes: 525310.3.peg.2190

3. 2,3-Cyclic UMP 3-nucleotidohydrolase
   2,3-cyclic UMP(1-) + H2O -> 3-UMP(2-) + H+  (cytosol)
   Genes: 525310.3.peg.388

4. 2,3-Cyclic CMP 3-nucleotidohydrolase
   2,3-Cyclic CMP + H2O -> 3-cmp + H+  (cytosol)
   Genes: 525310.3.peg.388

5. 2,3-Cyclic AMP 3-nucleotidohydrolase
   2,3-Cyclic AMP + H2O -> 3-AMP(2-) + H+  (cytosol)
   Genes: 525310.3.peg.388

6. 2,3-Cyclic GMP 3-nucleotidohydrolase
   2,3-Cyclic GMP + H2O -> 3-GMP + H+  (cytosol)
   Genes: 525310.3.peg.388

7. ATP:dUMP Phosphotransferase
   ATP-energy + DUMP <-> ADP + DUDP  (cytosol)
   Genes: 525310.3.peg.2121

8. Adenylate kinase (dUTP)
   AMP + DUTP <-> ADP + DUDP  (cytosol)
   Genes: 525310.3.1817_17.peg

9. ATP:AMP Phosphotransferase Ec:2.7.4.11
   ATP-energy + DAMP(2-) <-> ADP + DADP  (cytosol)
   Genes: 525310.3.peg.1817

10. Adenylate kinase (dATP)
   AMP + DATP <-> ADP + DADP  (cytosol)
   Genes: 525310.3.1817_17.peg

11. UTPcytidine 5-phosphotransferase
   Cytidine + UTP -> CMP + H+ + UDP  (cytosol)
   Genes: 525310.3.peg.2384

12. Uridine triphosphate:AMP phosphotransferase
   AMP + UTP <-> ADP + UDP  (cytosol)
   Genes: 525310.3.1817_17.peg

13. Adenylate kinase (dTTP)
   AMP + DTTP <-> ADP + DTDP  (cytosol)
   Genes: 525310.3.1817_17.peg

14. Adenylate kinase (CTP)
   AMP + CTP <-> ADP + CDP  (cytosol)
   Genes: 525310.3.1817_17.peg

15. Adenylate kinase (dCTP)
   AMP + DCTP <-> ADP + DCDP  (cytosol)
   Genes: 525310.3.1817_17.peg

16. Adenylate kinase (dGTP)
   AMP + DGTP <-> ADP + DGDP  (cytosol)
   Genes: 525310.3.1817_17.peg

Subsystem: Nucleotide interconversion